One subsystem of Model Exported from COBRA Toolbox (emilpaulitz/PCM), a genome-scale metabolic model of an organism or community that the file does not name: 21 reactions and 5 genes.

- Adenosine 5-triphosphate + 5-phosphoribosyl-N-formyl glycineamidine + 2.38015 prot_G00701 => Adenosine 5-diphosphate + Orthophosphate + H+, proton + 5-Aminoimidazole ribonucleotide in the chloroplast. 2-Formamido-5-phospo-ribosyl acetamide cyclo-ligase (EC 6.3.3.1), encoded by ATIshikawa_3G50240. Rhea 23032, 23033; KEGG R04208; MetaNetX MNXR108734.
- Orthophosphate + H+, proton + Thiamin monophosphate + 0.44695 prot_standard => H2O, water + ThPP, Thiamine pyrophosphate in the chloroplast. thiamin diphosphate phosphohydrolase (reversible) (EC 3.6.1.15), no gene assigned. Rhea 27998, 27999; KEGG R00615; MetaNetX MNXR104756. Enzyme unknown. Rxn required for thiamine metabolism
- H2O, water + ThPP, Thiamine pyrophosphate + 0.44695 prot_standard => Orthophosphate + H+, proton + Thiamin monophosphate in the chloroplast. thiamin diphosphate phosphohydrolase (EC 3.6.1.15), no gene assigned. Rhea 27998, 27999; KEGG R00615; MetaNetX MNXR104756. Enzyme unknown. Rxn required for thiamine metabolism
- H+, proton + 4-Methyl-5-(2-phosphooxyethyl)thiazole + 4-Amino-5-hydroxymethyl-2-methylpyrimidine diphosphate + 3.98039 prot_Q5M731 => Diphosphate, Pyrophosphate + Thiamin monophosphate in the chloroplast. 2-methyl-4-amino-5-hydroxymethylpyrimidine-diphosphate:4-methyl-5-(2-phosphoethyl)-thiazole 2-methyl-4-aminopyridine-5-methenyltransferase (EC 2.5.1.3), encoded by At1g22940. Rhea 22328, 22329; KEGG R03223; MetaNetX MNXR188922. Imported from aragem model, gpr from Uniprot
- Diphosphate, Pyrophosphate + H+, proton + Thiamin monophosphate + CO2, carbon dioxide + 3.98039 prot_Q5M731 => 4-Amino-5-hydroxymethyl-2-methylpyrimidine diphosphate + 2-(2-Carboxy-4-methylthiazol-5-yl)ethyl phosphate in the chloroplast. 2-methyl-4-amino-5-hydroxymethylpyrimidine-diphosphate:2-(2-carboxy-4-methylthiazol-5-yl)ethyl phosphate 2-methyl-4-aminopyrimidine-5-methenyltransferase (reversible) (EC 2.5.1.3), encoded by At1g22940. Rhea 47848, 47849; KEGG R10712; MetaNetX MNXR114031.
- 4-Amino-5-hydroxymethyl-2-methylpyrimidine diphosphate + 2-(2-Carboxy-4-methylthiazol-5-yl)ethyl phosphate + 3.98039 prot_Q5M731 => Diphosphate, Pyrophosphate + H+, proton + Thiamin monophosphate + CO2, carbon dioxide in the chloroplast. 2-methyl-4-amino-5-hydroxymethylpyrimidine-diphosphate:2-(2-carboxy-4-methylthiazol-5-yl)ethyl phosphate 2-methyl-4-aminopyrimidine-5-methenyltransferase (EC 2.5.1.3), encoded by At1g22940. Rhea 47848, 47849; KEGG R10712; MetaNetX MNXR114031.
- Adenosine 5-triphosphate + H+, proton + 4-Amino-5-hydroxymethyl-2-methylpyrimidine + 344.525 prot_Q5M731 => Adenosine 5-diphosphate + 4-Amino-2-methyl-5-(phosphooxymethyl)pyrimidine in the chloroplast. ATP:4-amino-5-hydroxymethyl-2-methylpyrimidine 5-phosphotransferase (EC 2.7.1.49), encoded by At1g22940. Rhea 23096, 23097; KEGG R03471; MetaNetX MNXR188235. Imported from aragem model, gpr from Uniprot
- Formate + L-Methionine + H+, proton + CO + 4-Amino-2-methyl-5-(phosphooxymethyl)pyrimidine + 5'-Deoxyadenosine + 0.991049 prot_O82392 => 5-Aminoimidazole ribonucleotide + S-Adenosylmethionine in the chloroplast. 5-amino-1-(5-phospho-D-ribosyl)imidazole formate-lyase (decarboxylating, 4-amino-2-methyl-5-phosphomethylpyrimidine-forming) (reversible) (EC 4.1.99.17), encoded by At2g29630. Rhea 24840, 24841; KEGG R03472; MetaNetX MNXR108194.
- 5-Aminoimidazole ribonucleotide + S-Adenosylmethionine + 1.45132 prot_O82392 => Formate + L-Methionine + H+, proton + CO + 4-Amino-2-methyl-5-(phosphooxymethyl)pyrimidine + 5'-Deoxyadenosine in the chloroplast. 5-amino-1-(5-phospho-D-ribosyl)imidazole formate-lyase (decarboxylating, 4-amino-2-methyl-5-phosphomethylpyrimidine-forming) (EC 4.1.99.17), encoded by At2g29630. Rhea 24840, 24841; KEGG R03472; MetaNetX MNXR108194.
- Glycine + H+, proton + [Protein]-L-cysteine + NAD+ + 1.22095 prot_Q38814 => 3 H2O, water + Nicotinamide + ADP-5-ethyl-4-methylthiazole-2-carboxylate + [Protein]-dehydroalanine in the chloroplast. NAD+:glycine ADP-D-ribosyltransferase (dehydroalanine-producing) (EC 2.4.2.60), encoded by At5g54770. KEGG R10685; MetaNetX MNXR139808.
- H2O, water + Thiamine + 0.44695 prot_standard => H+, proton + 4-Amino-5-hydroxymethyl-2-methylpyrimidine + 5-(2-Hydroxyethyl)-4-methylthiazole in the chloroplast. thiamin hydrolase (EC 3.5.99.2), no gene assigned. Rhea 17509, 17510; KEGG R02133; MetaNetX MNXR104901. Evidence and GPR from Uniprot or BRENDA
- Adenosine 5-monophosphate + 2 H+, proton + 2-(2-Carboxy-4-methylthiazol-5-yl)ethyl phosphate + 0.730471 prot_Q38814 => H2O, water + ADP-5-ethyl-4-methylthiazole-2-carboxylate in the chloroplast. (reversible), encoded by At5g54770. KEGG R10711; MetaNetX MNXR139812.
- H2O, water + Thiamin monophosphate + 0.44695 prot_standard => Orthophosphate + Thiamine in the chloroplast. thiamin monophosphate phosphohydrolase (EC 3.1.3.1, 3.1.3.100, 3.1.3.2), no gene assigned. Rhea 47948, 47949; KEGG R02135; MetaNetX MNXR104823. Imported from aragem model, gpr from Uniprot
- Adenosine 5-triphosphate + Thiamine + 0.44695 prot_standard => Adenosine 5-monophosphate + ThPP, Thiamine pyrophosphate + H+, proton in the chloroplast. ATP:thiamine diphosphotransferase (EC 2.7.6.2), no gene assigned. Rhea 11576, 11577; KEGG R00619; MetaNetX MNXR104886. Evidence and GPR from Uniprot or BRENDA
- H+, proton + [Protein]-dehydroalanine + Hydrosulfide + 0.44695 prot_standard => [Protein]-L-cysteine in the chloroplast. unknown reaction; added to make thiamine phostphate biosynthesis possible, no gene assigned.
- H2O, water + ADP-5-ethyl-4-methylthiazole-2-carboxylate + 1.21148 prot_Q38814 => Adenosine 5-monophosphate + 2 H+, proton + 2-(2-Carboxy-4-methylthiazol-5-yl)ethyl phosphate in the chloroplast. R10711, encoded by At5g54770. KEGG R10711; MetaNetX MNXR139812.
- Adenosine 5-triphosphate + 5-(2-Hydroxyethyl)-4-methylthiazole + 0.44695 prot_standard => Adenosine 5-diphosphate + H+, proton + 4-Methyl-5-(2-phosphooxyethyl)thiazole in the chloroplast. ATP:4-methyl-5-(2-hydroxyethyl)thiazole 2-phosphotransferase (EC 2.7.1.50), no gene assigned. Rhea 24212, 24213; KEGG R04448; MetaNetX MNXR100611. Evidence and GPR from Uniprot or BRENDA
- Adenosine 5-triphosphate + 4-Amino-2-methyl-5-(phosphooxymethyl)pyrimidine + 0.44695 prot_standard => Adenosine 5-diphosphate + 2 H+, proton + 4-Amino-5-hydroxymethyl-2-methylpyrimidine diphosphate in the chloroplast. ATP:4-amino-2-methyl-5-phosphomethylpyrimidine phosphotransferase (EC 2.7.4.7), no gene assigned. Rhea 19893, 19894; KEGG R04509; MetaNetX MNXR103045. Imported from aragem model, gpr from Uniprot
- Adenosine 5-triphosphate + Thiamin monophosphate + 0.44695 prot_standard => Adenosine 5-diphosphate + ThPP, Thiamine pyrophosphate in the chloroplast. ATP:thiamin-phosphate phosphotransferase (EC 2.7.4.16), no gene assigned. Rhea 15913, 15914; KEGG R00617; MetaNetX MNXR104907. Evidence and GPR from Uniprot or BRENDA
- Cysteine + [Enzyme]-cysteine + 0.779852 prot_G00401 => L-Alanine + [Enzyme]-S-sulfanylcysteine in the chloroplast. L-cysteine:[enzyme]-cysteine sulfurtransferase (EC 2.8.1.7), encoded by ATIshikawa_1G17380. KEGG R07460; MetaNetX MNXR111094.
- L-Alanine + [Enzyme]-S-sulfanylcysteine + 0.779852 prot_G00401 => Cysteine + [Enzyme]-cysteine in the chloroplast. L-cysteine:[enzyme]-cysteine sulfurtransferase (reversible) (EC 2.8.1.7), encoded by ATIshikawa_1G17380. KEGG R07460; MetaNetX MNXR111094.

Subsystem: Thiamine metabolism